A KEGG organism pathway
Organism: Gordonia sp. JH63 (Prokaryotes > Bacteria > Actinomycetota > Gordonia)
Derived from the reference map by orthology, which does not show that the pathway is active here.

[Reactions]
- L-4-Hydroxyphenylglycine + L-Arginine + L-Serine => Nocardicin G. 5 ATP + 3 L-4-Hydroxyphenylglycine + L-Arginine + L-Serine + H2O <=> 5 AMP + 5 Diphosphate + Nocardicin G + L-4-Hydroxyphenylglycyl-L-arginine (R10880). Catalysed by MbtH protein: GR168_17585, GR168_17660.
- L-Aspartate => 4-Phospho-L-aspartate. ATP + L-Aspartate <=> ADP + 4-Phospho-L-aspartate (R00480, EC 2.7.2.4). Catalysed by aspartate kinase: GR168_02395.
- Sulfate => Adenylyl sulfate. ATP + Sulfate <=> Diphosphate + Adenylyl sulfate (R00529, EC 2.7.7.4). Catalysed by bifunctional enzyme CysN/CysC: cysC (GR168_04320), cysC (GR168_07275); sulfate adenylyltransferase subunit 1: GR168_15270; sulfate adenylyltransferase subunit 2: cysD (GR168_04315), cysD (GR168_07270), cysD (GR168_15265).
- Pyruvate + L-Aspartate 4-semialdehyde => (2S,4S)-4-Hydroxy-2,3,4,5-tetrahydrodipicolinate. L-Aspartate 4-semialdehyde + Pyruvate <=> (2S,4S)-4-Hydroxy-2,3,4,5-tetrahydrodipicolinate + H2O (R10147, EC 4.3.3.7). Catalysed by 4-hydroxy-tetrahydrodipicolinate synthase: dapA (GR168_10340).
- (2S,4S)-4-Hydroxy-2,3,4,5-tetrahydrodipicolinate => 2,3,4,5-Tetrahydrodipicolinate. 2,3,4,5-Tetrahydrodipicolinate + NAD+ + H2O <=> (2S,4S)-4-Hydroxy-2,3,4,5-tetrahydrodipicolinate + NADH + H+ (R04198, EC 1.17.1.8). Catalysed by 4-hydroxy-tetrahydrodipicolinate reductase: GR168_10270, GR168_20360.
- (2S,4S)-4-Hydroxy-2,3,4,5-tetrahydrodipicolinate => 2,3,4,5-Tetrahydrodipicolinate. 2,3,4,5-Tetrahydrodipicolinate + NADP+ + H2O <=> (2S,4S)-4-Hydroxy-2,3,4,5-tetrahydrodipicolinate + NADPH + H+ (R04199, EC 1.17.1.8). Catalysed by 4-hydroxy-tetrahydrodipicolinate reductase: GR168_10270, GR168_20360.

[Other genes on the map]
- GR168_02400: aspartate-semialdehyde dehydrogenase [K00133; EC 1.2.1.11]

This pathway is Monobactam biosynthesis - Gordonia sp. JH63.
KEGG pathway goj00261
Class: Metabolism > Biosynthesis of other secondary metabolites
